Phenylalanine, tyrosine and tryptophan biosynthesis in Listeria monocytogenes ATCC 19117
Subsystem of Path2Models BMID000000142525, a genome-scale metabolic model of Listeria monocytogenes ATCC 19117. It holds 29 reactions and 21 genes.
The model assigns no subsystems; reactions are grouped by the KEGG pathway of their KEGG reaction, so a group may be only a fragment of its pathway. Arrows are two-way because the pipeline did not curate directions.

reaction | equation | compartment | EC | gene rule | PMID
L-serine hydro-lyase [adding 1-C-(indol-3-yl)glycerol 3-phosphate; L-tryptophan and glyceraldehyde-3-phosphate-forming] | H2O + D-glyceraldehyde 3-phosphate + L-tryptophan zwitterion ⇌ L-serine + (1S,2R)-1-C-(indol-3-yl)glycerol 3-phosphate(2-) | intracellular | 4.2.1.20 | LMOATCC19117_1639 or LMOATCC19117_1640 | -
(1S,2R)-1-C-(indol-3-yl)glycerol 3-phosphate D-glyceraldehyde-3-phosphate-lyase | indole + D-glyceraldehyde 3-phosphate ⇌ (1S,2R)-1-C-(indol-3-yl)glycerol 3-phosphate(2-) | intracellular | 4.1.2.8, 4.2.1.20 | LMOATCC19117_1639 | -
1-(2-Carboxyphenylamino)-1-deoxy-D-ribulose-5-phosphate carboxy-lyase(cyclizing) | H(+) + 1-(2-carboxylatophenylamino)-1-deoxy-D-ribulose 5-phosphate(3-) ⇌ CO(2) + H2O + (1S,2R)-1-C-(indol-3-yl)glycerol 3-phosphate(2-) | intracellular | 4.1.1.48 | LMOATCC19117_1642 | -
prephenate hydro-lyase (decarboxylating; phenylpyruvate-forming) | H(+) + prephenate ⇌ CO(2) + H2O + keto-phenylpyruvate | intracellular | 1.3.1.12, 4.2.1.51, 4.2.1.91 | LMOATCC19117_1545 | -
L-arogenate hydro-lyase (decarboxylating; L-phenylalanine-forming) | H(+) + L-arogenate(1-) ⇌ CO(2) + H2O + L-phenylalanine | intracellular | 4.2.1.51, 4.2.1.91 | LMOATCC19117_1545 | -
Prephenate:NAD+ oxidoreductase(decarboxylating) | prephenate + NAD(+) ⇌ NADH(2-) + CO(2) + 3-(4-hydroxyphenyl)pyruvate | intracellular | 1.3.1.12, 1.3.1.43, 1.3.1.52 | LMOATCC19117_1942 | -
L-tyrosine:2-oxoglutarate aminotransferase | 2-oxoglutarate + L-tyrosine zwitterion ⇌ 3-(4-hydroxyphenyl)pyruvate + L-glutamate | intracellular | 2.6.1.1, 2.6.1.5, 2.6.1.57, 2.6.1.9 | LMOATCC19117_1915 or LMOATCC19117_1943 | -
Prephenate:NADP+ oxidoreductase(decarboxylating) | CO(2) + 3-(4-hydroxyphenyl)pyruvate + NADPH ⇌ NADP(+) + prephenate | intracellular | 1.3.1.13, 1.3.1.43 | LMOATCC19117_1942 | -
Shikimate:NADP+ 3-oxidoreductase | H(+) + NADPH + 3-Dehydroshikimate ⇌ NADP(+) + shikimate | intracellular | 1.1.1.25, 1.1.1.282 | LMOATCC19117_0520 or LMOATCC19117_1499 or LMOATCC19117_2299 | -
ATP:shikimate 3-phosphotransferase | H(+) + 3-phosphoshikimate + ADP ⇌ ATP + shikimate | intracellular | 2.7.1.71 | LMOATCC19117_1764 | -
Shikimate:pyrroloquinoline-quinone 3-oxidoreductase | 3-Dehydroshikimate + pyrroloquinoline quinol(3-) ⇌ pyrroloquinoline quinone + shikimate | intracellular | 1.1.5.8, 1.1.99.25 | LMOATCC19117_0520 or LMOATCC19117_1499 or LMOATCC19117_2299 | -
shikimate:NAD+ 3-oxidoreductase | H(+) + NADH(2-) + 3-Dehydroshikimate ⇌ shikimate + NAD(+) | intracellular | 1.1.1.-, 1.1.1.25, 1.1.1.282 | LMOATCC19117_0520 or LMOATCC19117_1499 or LMOATCC19117_2299 | -
L-phenylalanine:NAD+ oxidoreductase (deaminating) | H2O + NAD(+) + L-phenylalanine ⇌ H(+) + NADH(2-) + NH4(+) + keto-phenylpyruvate | intracellular | 1.4.1.20, 1.4.1.9 | LMOATCC19117_1915 or LMOATCC19117_1943 | -
chorismate pyruvate-lyase (amino-accepting; anthranilate-forming) | H(+) + anthranilate + H2O + pyruvate ⇌ NH4(+) + chorismate(2-) | intracellular | 4.1.3.27 | LMOATCC19117_1644 or LMOATCC19117_1645 | -
5-O-(1-Carboxyvinyl)-3-phosphoshikimate phosphate-lyase (chorismate-forming) | chorismate(2-) + phosphate ⇌ 5-O-(1-carboxylatovinyl)-3-phosphonatoshikimate | intracellular | 4.2.3.5 | LMOATCC19117_1946 | -
Phosphoenolpyruvate:3-phosphoshikimate 5-O-(1-carboxyvinyl)-transferase | 3-phosphoshikimate + phosphoenolpyruvate ⇌ 5-O-(1-carboxylatovinyl)-3-phosphonatoshikimate + phosphate | intracellular | 2.5.1.19 | LMOATCC19117_1941 | -
Chorismate pyruvate-lyase (amino-accepting) | H(+) + anthranilate + pyruvate + L-glutamate ⇌ chorismate(2-) + L-glutamine zwitterion | intracellular | 4.1.3.27 | LMOATCC19117_1644 or LMOATCC19117_1645 | -
Chorismate pyruvatemutase | chorismate(2-) ⇌ prephenate | intracellular | 5.4.99.5 | LMOATCC19117_1610 or LMOATCC19117_1944 | -
L-Phenylalanine:oxygen oxidoreductase (deaminating) | H2O + dioxygen + L-phenylalanine ⇌ NH4(+) + keto-phenylpyruvate + hydrogen peroxide | intracellular | 1.4.3.2 | LMOATCC19117_1915 or LMOATCC19117_1943 | -
L-Tyrosine:oxygen oxidoreductase (deaminating) | H(+) + H2O + dioxygen + L-tyrosine zwitterion ⇌ H(+) + NH4(+) + 3-(4-hydroxyphenyl)pyruvate + hydrogen peroxide | intracellular | 1.4.3.2 | LMOATCC19117_1915 or LMOATCC19117_1943 | -
L-tyrosine:pyruvate aminotransferase | pyruvate + L-tyrosine zwitterion ⇌ 3-(4-hydroxyphenyl)pyruvate + L-alanine zwitterion | intracellular | 2.6.1.58 | LMOATCC19117_1915 or LMOATCC19117_1943 | -
L-phenylalanine:pyruvate aminotransferase | pyruvate + L-phenylalanine ⇌ keto-phenylpyruvate + L-alanine zwitterion | intracellular | 2.6.1.58 | LMOATCC19117_1915 or LMOATCC19117_1943 | -
L-Phenylalanine:2-oxoglutarate aminotransferase | 2-oxoglutarate + L-phenylalanine ⇌ keto-phenylpyruvate + L-glutamate | intracellular | 2.6.1.1, 2.6.1.24, 2.6.1.42, 2.6.1.5, 2.6.1.57, 2.6.1.58, 2.6.1.60, 2.6.1.7, 2.6.1.9 | LMOATCC19117_1943 or LMOATCC19117_1915 | -
L-serine hydro-lyase (adding indole; L-tryptophan-forming) | H2O + L-tryptophan zwitterion ⇌ indole + L-serine | intracellular | 4.2.1.122, 4.2.1.20 | LMOATCC19117_1640 or LMOATCC19117_1639 | -
Phosphoenolpyruvate:D-erythrose-4-phosphate C-(1-carboxyvinyl)transferase (phosphate hydrolysing, 2-carboxy-2-oxoethyl-forming) | H2O + D-erythrose 4-phosphate(2-) + phosphoenolpyruvate ⇌ 7-phospho-2-dehydro-3-deoxy-D-arabino-heptonate + phosphate | intracellular | 2.5.1.54, 4.1.2.15 | LMOATCC19117_1610 | -
2-Dehydro-3-deoxy-D-arabino-heptonate 7-phosphate phosphate-lyase (cyclyzing) | (-)-3-dehydroquinate + phosphate ⇌ 7-phospho-2-dehydro-3-deoxy-D-arabino-heptonate | intracellular | 4.2.3.4, 4.6.1.3 | LMOATCC19117_1945 | -
N-(5-Phospho-D-ribosyl)anthranilate:pyrophosphate phosphoribosyl-transferase | anthranilate + 5-phosphoribosyl diphosphate ⇌ diphosphate(3-) + N-(5-phosphonato-beta-D-ribosyl)anthranilate | intracellular | 2.4.2.18 | LMOATCC19117_1643 | -
N-(5-Phospho-beta-D-ribosyl)anthranilate ketol-isomerase | N-(5-phosphonato-beta-D-ribosyl)anthranilate ⇌ 1-(2-carboxylatophenylamino)-1-deoxy-D-ribulose 5-phosphate(3-) | intracellular | 5.3.1.24 | LMOATCC19117_1641 | -
3-Dehydroquinate hydro-lyase | H2O + 3-Dehydroshikimate ⇌ (-)-3-dehydroquinate | intracellular | 4.2.1.10 | LMOATCC19117_0521 | -

Genes: LMOATCC19117_1639, LMOATCC19117_1640, LMOATCC19117_1915, LMOATCC19117_1943, LMOATCC19117_1610, LMOATCC19117_1946, LMOATCC19117_1642, LMOATCC19117_1641, LMOATCC19117_1643, LMOATCC19117_1644, LMOATCC19117_1645, LMOATCC19117_1944, LMOATCC19117_1545, LMOATCC19117_1942, LMOATCC19117_1941, LMOATCC19117_1764, LMOATCC19117_0520, LMOATCC19117_1499, LMOATCC19117_2299, LMOATCC19117_0521, LMOATCC19117_1945